# Benzoate degradation - Staphylococcus aureus subsp. aureus MSSA476 (MSSA)
KEGG pathway sas00362
Organism: Staphylococcus aureus subsp. aureus MSSA476 (MSSA) (Prokaryotes > Bacteria > Bacilli > Staphylococcus)
Projected from a reference pathway through KEGG orthologs, so not all of it need apply to this organism.
Class: Metabolism > Xenobiotics biodegradation and metabolism

Reactions
- Catechol => 2-Hydroxymuconate semialdehyde. Catechol + Oxygen <=> 2-Hydroxymuconate semialdehyde (R00816, EC 1.13.11.2). Catalysed by catechol 2,3-dioxygenase: SAS1128.
- 2-Hydroxymuconate <=> gamma-Oxalocrotonate (R03966, EC 5.3.2.6). Catalysed by 4-oxalocrotonate tautomerase: SAS1303.
- 3-Oxoadipyl-CoA => Succinyl-CoA + Acetyl-CoA. Succinyl-CoA + Acetyl-CoA <=> CoA + 3-Oxoadipyl-CoA (R00829, EC 2.3.1.16). Catalysed by acetyl-CoA acyltransferase: SAS0207.
- 3-Hydroxypimeloyl-CoA => 3-Oxopimeloyl-CoA. 3-Hydroxypimeloyl-CoA + NAD+ <=> 3-Oxopimeloyl-CoA + NADH + H+ (R05305, EC 1.1.1.35). Catalysed by 3-hydroxyacyl-CoA dehydrogenase: SAS0208.
- 3-Oxopimeloyl-CoA => Glutaryl-CoA. 3-Oxopimeloyl-CoA + CoA <=> Glutaryl-CoA + Acetyl-CoA (R05586, EC 2.3.1.16). Catalysed by acetyl-CoA acyltransferase: SAS0207.
- Glutaryl-CoA => Crotonoyl-CoA. Glutaryl-CoA + Electron-transferring flavoprotein <=> Crotonoyl-CoA + Reduced electron-transferring flavoprotein + CO2 (R02488, EC 1.3.8.6). Catalysed by glutaryl-CoA dehydrogenase: SAS0209.
- Acetoacetyl-CoA => Acetyl-CoA. 2 Acetyl-CoA <=> CoA + Acetoacetyl-CoA (R00238, EC 2.3.1.16, 2.3.1.9). Catalysed by acetyl-CoA C-acetyltransferase: SAS0330, SAS0534; acetyl-CoA acyltransferase: SAS0207.
- 3-Sulfocatechol => 2-Hydroxymuconate. 3-Sulfocatechol + Oxygen + H2O <=> 2-Hydroxymuconate + Sulfite (R07795, EC 1.13.11.2). Catalysed by catechol 2,3-dioxygenase: SAS1128.

Compounds on the reference map, across all species
Pyruvate; Acetyl-CoA; Oxaloacetate; Acetaldehyde; Catechol; Succinyl-CoA; Phenol; 4-Hydroxybenzoate; Benzoate; 2,3-Dihydroxybenzoate; 3,4-Dihydroxybenzoate; Acetoacetyl-CoA; Benzoyl-CoA; Glutaryl-CoA; Hydroquinone; 3-Hydroxybenzoate; 2-Hydroxy-2,4-pentadienoate; 2,5-Dihydroxybenzoate; 2-Hydroxymuconate semialdehyde; 3-Oxoadipate; Crotonoyl-CoA; Pimeloyl-CoA; (S)-3-Hydroxybutanoyl-CoA; 3-Carboxy-cis,cis-muconate; 2-Carboxy-2,5-dihydro-5-oxofuran-2-acetate; Benzene; Resorcinol; 2-Maleylacetate; 3-Oxoadipyl-CoA; Glutaconyl-1-CoA; cis,cis-Muconate; 2-Hydroxymuconate; 4-Methoxybenzoate; Benzene-1,2,4-triol; 4-Hydroxybenzoyl-CoA; gamma-Oxalocrotonate; 2-Oxo-2,3-dihydrofuran-5-acetate; 4-Hydroxy-2-oxopentanoate; 2-Pyrone-4,6-dicarboxylate; 3-Hydroxy-cis,cis-muconate; cis-1,2-Dihydrobenzene-1,2-diol; 4-Carboxy-4-hydroxy-2-oxoadipate; (1E,3E)-4-Hydroxybuta-1,3-diene-1,2,4-tricarboxylate; (1E)-4-Oxobut-1-ene-1,2,4-tricarboxylate; 3-Carboxy-2-hydroxymuconate semialdehyde; 4-Carboxy-2-hydroxymuconate semialdehyde; 3-Carboxy-2,5-dihydro-5-oxofuran-2-acetate; 2-Hydroxy-2-hydropyrone-4,6-dicarboxylate; Parapyruvate; 4-Methylene-2-oxoglutarate; (1R,6S)-1,6-Dihydroxycyclohexa-2,4-diene-1-carboxylate; Cyclohexa-1,5-diene-1-carbonyl-CoA; 2-Aminobenzenesulfonate; 3-Sulfocatechol; 3-Hydroxypimeloyl-CoA; 3-Oxopimeloyl-CoA; 6-Carboxyhex-2-enoyl-CoA; 6-Hydroxycyclohex-1-ene-1-carbonyl-CoA; Cyclohexa-2,5-diene-1-carbonyl-CoA; Cyclohexa-1,4-diene-1-carbonyl-CoA; Cyclohex-1-ene-1-carbonyl-CoA; 2-Hydroxycyclohexane-1-carbonyl-CoA; 2-Oxocyclohexane-1-carbonyl-CoA; 6-Oxocyclohex-1-ene-1-carbonyl-CoA; Cyclohexane-1-carboxylate; Cyclohexane-1-carbonyl-CoA; 5-Carboxy-2-pentenoyl-CoA; (S)-5-Oxo-2,5-dihydrofuran-2-acetate; 3,4-Didehydroadipyl-CoA; 3,4-Didehydroadipyl-CoA semialdehyde; 2,3-Epoxy-2,3-dihydrobenzoyl-CoA; 2,6-Dihydroxybenzoate
